One subsystem of AGORA2 Escherichia coli 199900 1, a genome-scale metabolic model of Escherichia coli 199900 1, version 2.01: 13 reactions and 14 genes.

reaction | equation | compartment | EC | gene rule | PMID
adenylsuccinate lyase | N6-(1,2-Dicarboxyethyl)-AMP ⇌ AMP + Fumarate | cytosol | 4.3.2.2 | (EC1999001_RS15685 or WP_000423742.1) or (EC1999001_RS15685 or WP_000423742.1) | -
adenylosuccinate lyase | (S)-2-[5-Amino-1-(5-phospho-D-ribosyl)imidazole-4-carboxamido]succinate ⇌ 5-Amino-1-(5-Phospho-D-ribosyl)imidazole-4-carboxamide + Fumarate | cytosol | 4.3.2.2 | (WP_000423742.1 or EC1999001_RS15685) or (EC1999001_RS15685 or WP_000423742.1) | -
Phosphoribosylaminoimidazolecarboxamide Formyltransferase | 10-Formyltetrahydrofolate + 5-Amino-1-(5-Phospho-D-ribosyl)imidazole-4-carboxamide ⇌ 5-Formamido-1-(5-phospho-D-ribosyl)imidazole-4-carboxamide + 5,6,7,8-Tetrahydrofolate | cytosol | 2.1.2.3 | 1116130.3.4531_12.peg | -
IMP Cyclohydrolase | H2O + IMP ⇌ 5-Formamido-1-(5-phospho-D-ribosyl)imidazole-4-carboxamide | cytosol | 2.1.2.3, 3.5.4.10 | 1116130.3.4531_12.peg | -
Glutamine Phosphoribosyldiphosphate Amidotransferase | L-glutamine + H2O + 5-Phospho-alpha-D-ribose 1-diphosphate → L-glutamate + Diphosphate + 5-Phospho-beta-D-ribosylamine | cytosol | 2.4.2.14 | 1116130.3.589.peg | -
phosphoribosylglycinamide synthetase | ATP + Glycine + 5-Phospho-beta-D-ribosylamine → ADP + N1-(5-Phospho-D-ribosyl)glycinamide + H+ + phosphate | cytosol | 6.3.4.13 | 1116130.3.4530.peg | -
phosphoribosylglycinamide formyltransferase, irreversible | 10-Formyltetrahydrofolate + N1-(5-Phospho-D-ribosyl)glycinamide → N2-Formyl-N1-(5-phospho-D-ribosyl)glycinamide + H+ + 5,6,7,8-Tetrahydrofolate | cytosol | 2.1.2.2 | 1116130.3.2347_4.peg or 1116130.3.2827_3.peg | -
Phosphoribosylformylglycinamidine Synthase | ATP + N2-Formyl-N1-(5-phospho-D-ribosyl)glycinamide + L-glutamine + H2O → ADP + 2-(Formamido)-N1-(5-phospho-D-ribosyl)acetamidine + L-glutamate + H+ + phosphate | cytosol | 6.3.5.3 | 1116130.3.2888_5_6.peg or 1116130.3.2888_5_6.peg | -
phosphoribosylaminoimidazole synthase | ATP + 2-(Formamido)-N1-(5-phospho-D-ribosyl)acetamidine → ADP + 5-amino-1-(5-phospho-D-ribosyl)imidazole + 2 H+ + phosphate | cytosol | 6.3.3.1 | 1116130.3.2826_8.peg | -
Phosphoribosylaminoimidazole carboxylase | 5-amino-1-(5-phospho-D-ribosyl)imidazole + ATP + Bicarbonate → 5-amino-1-(5-phospho-D-ribosyl)imidazole-4-carboxylate + ADP + H+ + phosphate | cytosol | 4.1.1.21 | 1116130.3.935_9.peg or 1116130.3.936_22.peg | -
phosphoribosylaminoimidazolesuccinocarboxamide synthase | 5-amino-1-(5-phospho-D-ribosyl)imidazole-4-carboxylate + L-aspartate + ATP → (S)-2-[5-Amino-1-(5-phospho-D-ribosyl)imidazole-4-carboxamido]succinate + ADP + H+ + phosphate | cytosol | 6.3.2.6 | 1116130.3.2800_10.peg | -
GAR transformylase-T | ATP + Formate + N1-(5-Phospho-D-ribosyl)glycinamide → ADP + N2-Formyl-N1-(5-phospho-D-ribosyl)glycinamide + H+ + phosphate | cytosol | 2.1.2.- | EC1999001_RS12410 | -
Insosine Kinase | ATP + Inosine → ADP + H+ + IMP | cytosol | 2.7.1.73 | EC1999001_RS19240 | -

Genes: EC1999001_RS15685, WP_000423742.1, 1116130.3.4531_12.peg, 1116130.3.935_9.peg, 1116130.3.936_22.peg, 1116130.3.2347_4.peg, 1116130.3.2827_3.peg, EC1999001_RS12410, 1116130.3.589.peg, EC1999001_RS19240, 1116130.3.4530.peg, 1116130.3.2826_8.peg, 1116130.3.2800_10.peg, 1116130.3.2888_5_6.peg

Subsystem: Purine synthesis